Beta-alanine metabolism in Lachnoclostridium nov ERR2221158
Subsystem of AGORA2 Lachnoclostridium nov ERR2221158, a genome-scale metabolic model of Lachnoclostridium nov ERR2221158, version 2.01. It holds 3 reactions and 1 gene.
Reactions are grouped by the subsystem they have in other AGORA2 strains.

1. Aminobutyraldehyde Dehydrogenase, EC 1.2.1.-, 1.2.1.19, 1.2.1.3
   4-Aminobutanal + H2O + NAD+ → 4-Aminobutanoate + 2 H+ + NADH  (cytoplasm)
   Genes: ERR2221158.contigs.RAST.CDS.4786

2. 4-Aminobutyraldehyde:nad[c]+ oxidoreductase, EC 1.2.1.3
   4-Aminobutanal + H2O + NADP+ ⇌ 4-Aminobutanoate + 2 H+ + NADPH  (cytoplasm)
   Genes: ERR2221158.contigs.RAST.CDS.4786

3. Beta-Aminopropion Aldehyde:NAD+ Oxidoreductase
   beta-Aminopropion aldehyde + H2O + NAD+ → beta-alanine + 2 H+ + NADH  (cytoplasm)
   Genes: ERR2221158.contigs.RAST.CDS.4786